Caffeine metabolism in Bacillus cereus MSX D12
Subsystem of AGORA2 Bacillus cereus MSX D12, a genome-scale metabolic model of Bacillus cereus MSX D12, version 2.01. It holds 4 reactions and 1 gene.

1. 1,7-dimethylxanthine:oxygen oxidoreductase (17DMXOR)
   Water + O2 + Paraxanthine → 1,7-Dimethyluric acid + Hydrogen peroxide  (cytosol)
   Genes: WP_000939609.1

2. 1-methylxanthine:oxygen oxidoreductase (1MXOR)
   1-Methylxanthine + Water + O2 → 1-Methyluric acid + Hydrogen peroxide  (cytosol)
   Genes: WP_000939609.1

3. 3,7-dimethylxanthine:oxygen oxidoreductase (37DMXOR)
   3,7-Dimethylxanthine + Water + O2 → 3,7-Dimethyluric acid + Hydrogen peroxide  (cytosol)
   Genes: WP_000939609.1

4. 7-methylxanthine:oxygen oxidoreductase (MXOR)
   7-Methylxanthine + Water + O2 → 7-Methyluric acid + Hydrogen peroxide  (cytosol)
   Genes: WP_000939609.1